KBase model GCF_000724485.1: Pyrimidine metabolism
Organism: Bacillus methanolicus MGA3
55 reactions and 39 genes.
The model file names no subsystems; reactions are grouped by the subsystem or pathway that their identifiers have in BiGG, VMH, KEGG or MetaCyc, so a group may be only a fragment of its pathway.

1. ATP:CMP phosphotransferase (rxn00364_c0), EC 2.7.4.14, 2.7.4.25
   ATP + CMP + H+ <=> ADP + CDP  (cytosol)
   Genes: BMMGA3_RS10415

2. 2'-Deoxycytidine diphosphate:oxidized-thioredoxin 2'-oxidoreductase (rxn06076_c0), EC 1.17.4.1
   CDP + trdrd => H2O + dCDP + trdox  (cytosol)
   Genes: BMMGA3_RS08955 or BMMGA3_RS08950

3. ATP:dCDP phosphotransferase (rxn01673_c0), EC 2.7.4.6
   ATP + dCDP <=> ADP + dCTP  (cytosol)
   Genes: BMMGA3_RS10320

4. dCTP:cytidine 5'-phosphotransferase (rxn01705_c0), EC 2.7.1.48
   dCTP + Cytidine <=> CMP + H+ + dCDP  (cytosol)
   Genes: BMMGA3_RS11750

5. ATP:dCMP phosphotransferase (rxn01219_c0), EC 2.7.4.14, 2.7.4.25
   ATP + H+ + dCMP <=> ADP + dCDP  (cytosol)
   Genes: BMMGA3_RS10415

6. dCTP:uridine 5'-phosphotransferase (rxn01674_c0), EC 2.7.1.48
   Uridine + dCTP <=> H+ + UMP + dCDP  (cytosol)
   Genes: BMMGA3_RS11750

7. dATP:uridine 5'-phosphotransferase (rxn01129_c0), EC 2.7.1.48
   dATP + Uridine <=> H+ + UMP + dADP  (cytosol)
   Genes: BMMGA3_RS11750

8. dTTP:uridine 5'-phosphotransferase (rxn01516_c0), EC 2.7.1.48
   Uridine + TTP <=> H+ + UMP + dTDP  (cytosol)
   Genes: BMMGA3_RS11750

9. Uridine 5'-monophosphate phosphohydrolase (rxn00708_c0), EC 3.1.3.5
   H2O + UMP => Phosphate + Uridine  (cytosol)
   Genes: BMMGA3_RS15105 and BMMGA3_RS16825 and BMMGA3_RS16845

10. UTP:uridine 5'-phosphotransferase (rxn00712_c0), EC 2.7.1.48
   UTP + Uridine <=> UDP + H+ + UMP  (cytosol)
   Genes: BMMGA3_RS11750

11. dGTP:uridine 5'-phosphotransferase (rxn01370_c0), EC 2.7.1.48
   dGTP + Uridine <=> H+ + UMP + dGDP  (cytosol)
   Genes: BMMGA3_RS11750

12. GTP:uridine 5'-phosphotransferase (rxn00713_c0), EC 2.7.1.48
   GTP + Uridine <=> GDP + H+ + UMP  (cytosol)
   Genes: BMMGA3_RS11750

13. ATP:uridine 5'-phosphotransferase (rxn00709_c0), EC 2.7.1.48
   ATP + Uridine <=> ADP + H+ + UMP  (cytosol)
   Genes: BMMGA3_RS11750

14. dUTP:uridine 5'-phosphotransferase (rxn01679_c0), EC 2.7.1.48
   Uridine + dUTP <=> H+ + UMP + dUDP  (cytosol)
   Genes: BMMGA3_RS11750

15. ITP:uridine 5'-phosphotransferase (rxn00715_c0), EC 2.7.1.48
   ITP + Uridine <=> H+ + IDP + UMP  (cytosol)
   Genes: BMMGA3_RS11750

16. ITP:cytidine 5'-phosphotransferase (rxn00707_c0), EC 2.7.1.48
   ITP + Cytidine <=> CMP + H+ + IDP  (cytosol)
   Genes: BMMGA3_RS10415

17. ATP:UMP phosphotransferase (rxn00119_c0), EC 2.7.4.14, 2.7.4.22, 2.7.4.4
   ATP + H+ + UMP => ADP + UDP  (cytosol)

18. dUTP:cytidine 5'-phosphotransferase (rxn01706_c0), EC 2.7.1.48
   dUTP + Cytidine <=> CMP + H+ + dUDP  (cytosol)
   Genes: BMMGA3_RS11750

19. ATP:dUDP phosphotransferase (rxn01678_c0), EC 2.7.4.6
   ATP + dUDP <=> ADP + dUTP  (cytosol)
   Genes: BMMGA3_RS10320

20. dGTP:cytidine 5'-phosphotransferase (rxn01510_c0), EC 2.7.1.48
   dGTP + Cytidine <=> CMP + H+ + dGDP  (cytosol)
   Genes: BMMGA3_RS11750

21. Uridine:phosphate alpha-D-ribosyltransferase (rxn01366_c0), EC 2.4.2.2, 2.4.2.3
   Phosphate + Uridine <=> Uracil + Ribose 1-phosphate  (cytosol)
   Genes: BMMGA3_RS10650

22. uracil hydro-lyase (adding D-ribose 5-phosphate;pseudouridine-5'-phosphate-forming) (rxn00776_c0), EC 3.2.-.-, 4.2.1.70
   Uracil + ribose-5-phosphate => H2O + Pseudouridine 5'-phosphate  (cytosol)
   Genes: (BMMGA3_RS06175 and BMMGA3_RS00865) or (BMMGA3_RS13005 and BMMGA3_RS10555 and BMMGA3_RS05600)

23. UMP:diphosphate phospho-alpha-D-ribosyltransferase (rxn00711_c0), EC 2.4.2.9
   Uracil + PRPP => PPi + H+ + UMP  (cytosol)
   Genes: BMMGA3_RS05605 and BMMGA3_RS15500

24. deoxyuridine:orthophosphate 2-deoxy-D-ribosyltransferase (rxn01799_c0), EC 2.4.2.1, 2.4.2.23, 2.4.2.3
   Phosphate + Deoxyuridine <=> Uracil + deoxyribose-1-phosphate  (cytosol)
   Genes: (BMMGA3_RS10655 and BMMGA3_RS09685) or BMMGA3_RS10650

25. Cytidine:orthophosphate alpha-D-ribosyltransferase (rxn01648_c0), EC 2.4.2.2
   Phosphate + Cytidine <=> Cytosine + Ribose 1-phosphate  (cytosol)
   Genes: BMMGA3_RS10650

26. dTTP:cytidine 5'-phosphotransferase (rxn01515_c0), EC 2.7.1.48
   TTP + Cytidine <=> CMP + H+ + dTDP  (cytosol)
   Genes: BMMGA3_RS11750

27. ATP:dTDP phosphotransferase (rxn01512_c0), EC 2.7.4.6
   ATP + dTDP <=> ADP + TTP  (cytosol)
   Genes: BMMGA3_RS10320

28. ATP:dTMP phosphotransferase (rxn01513_c0), EC 2.7.4.12, 2.7.4.13, 2.7.4.9
   ATP + H+ + dTMP <=> ADP + dTDP  (cytosol)
   Genes: BMMGA3_RS00185 and BMMGA3_RS09330

29. dATP:cytidine 5'-phosphotransferase (rxn01128_c0), EC 2.7.1.48
   dATP + Cytidine <=> CMP + H+ + dADP  (cytosol)
   Genes: BMMGA3_RS11750

30. dCTP aminohydrolase (rxn01672_c0), EC 3.5.4.13
   H2O + H+ + dCTP => NH3 + dUTP  (cytosol)
   Genes: BMMGA3_RS02160

31. NADPH:oxidized-thioredoxin oxidoreductase (rxn05289_c0), EC 1.6.4.5, 1.8.1.9
   NADPH + H+ + trdox <=> NADP + trdrd  (cytosol)
   Genes: BMMGA3_RS14220 and BMMGA3_RS13695 and BMMGA3_RS08400 and BMMGA3_RS10450 and BMMGA3_RS15840

32. 2'-Deoxyuridine 5'-diphosphate:oxidized-thioredoxin 2'-oxidoreductase (rxn06075_c0), EC 1.17.4.1
   UDP + trdrd => H2O + dUDP + trdox  (cytosol)
   Genes: BMMGA3_RS08955 or BMMGA3_RS08950

33. ATP:CDP phosphotransferase (rxn00409_c0), EC 2.7.4.6
   ATP + CDP <=> ADP + CTP  (cytosol)
   Genes: BMMGA3_RS10320

34. UTP:ammonia ligase(ADP-forming) (rxn00410_c0), EC 6.3.4.2
   ATP + NH3 + UTP <=> ADP + Phosphate + CTP + 2 H+  (cytosol)
   Genes: BMMGA3_RS15600

35. CTP aminohydrolase (rxn00407_c0), EC 3.5.4.13
   H2O + CTP + H+ => NH3 + UTP  (cytosol)
   Genes: BMMGA3_RS02160

36. UTP:L-glutamine amido-ligase (ADP-forming) (rxn00412_c0), EC 6.3.4.2
   H2O + ATP + L-Glutamine + UTP => ADP + Phosphate + L-Glutamate + CTP + 2 H+  (cytosol)
   Genes: BMMGA3_RS15600

37. UTP:cytidine 5'-phosphotransferase (rxn00368_c0), EC 2.7.1.48
   UTP + Cytidine <=> UDP + CMP + H+  (cytosol)
   Genes: BMMGA3_RS11750

38. ATP:UDP phosphotransferase (rxn00117_c0), EC 2.7.4.6
   ATP + UDP <=> ADP + UTP  (cytosol)
   Genes: BMMGA3_RS10320

39. 2'-Deoxycytidine 5'-monophosphate phosphohydrolase (rxn01218_c0), EC 3.1.3.-, 3.1.3.5
   H2O + dCMP => Phosphate + Deoxycytidine  (cytosol)
   Genes: BMMGA3_RS15105 and BMMGA3_RS16825 and BMMGA3_RS16845

40. Deoxycytidine aminohydrolase (rxn01800_c0), EC 3.5.4.14, 3.5.4.5
   H2O + H+ + Deoxycytidine => NH3 + Deoxyuridine  (cytosol)
   Genes: BMMGA3_RS11490

41. ATP:deoxyuridine 5'-phosphotransferase (rxn01518_c0), EC 2.7.1.21
   ATP + Deoxyuridine <=> ADP + H+ + dUMP  (cytosol)
   Genes: BMMGA3_RS15555

42. 2'-Deoxyuridine 5'-monophosphate phosphohydrolase (rxn01521_c0), EC 3.1.3.5
   H2O + dUMP => Phosphate + Deoxyuridine  (cytosol)
   Genes: BMMGA3_RS15105 and BMMGA3_RS16825 and BMMGA3_RS16845

43. 5,10-Methylenetetrahydrofolate:dUMP C-methyltransferase (rxn01520_c0), EC 2.1.1.45
   5-10-Methylenetetrahydrofolate + dUMP => dTMP + Dihydrofolate  (cytosol)
   Genes: BMMGA3_RS09825

44. Thymidylate 5'-phosphohydrolase (rxn01145_c0), EC 3.1.3.35, 3.1.3.5
   H2O + dTMP => Phosphate + Thymidine  (cytosol)
   Genes: BMMGA3_RS15105 and BMMGA3_RS16825 and BMMGA3_RS16845

45. ATP:thymidine 5'-phosphotransferase (rxn01143_c0), EC 2.7.1.21
   ATP + Thymidine <=> ADP + H+ + dTMP  (cytosol)
   Genes: BMMGA3_RS15555

46. dCMP aminohydrolase (rxn01217_c0), EC 3.5.4.12
   H2O + H+ + dCMP => NH3 + dUMP  (cytosol)
   Genes: BMMGA3_RS11635

47. Orotidine-5'-phosphate:diphosphate phospho-alpha-D-ribosyl-transferase (rxn01362_c0), EC 2.4.2.10
   PRPP + Orotate => PPi + H+ + Orotidylic acid  (cytosol)
   Genes: BMMGA3_RS05650

48. orotidine-5'-phosphate carboxy-lyase (UMP-forming) (rxn00710_c0), EC 4.1.1.23
   H+ + Orotidylic acid => CO2 + UMP  (cytosol)
   Genes: BMMGA3_RS05645

49. (S)-Dihydroorotate amidohydrolase (rxn01465_c0), EC 3.5.2.3
   H2O + S-Dihydroorotate <=> H+ + N-Carbamoyl-L-aspartate  (cytosol)
   Genes: BMMGA3_RS05620

50. Cytidine-5'-monophosphate phosphohydrolase (rxn00363_c0), EC 3.1.3.5, 3.1.3.91
   H2O + CMP => Phosphate + Cytidine  (cytosol)
   Genes: BMMGA3_RS15105 and BMMGA3_RS16825 and BMMGA3_RS16845

51. GTP:cytidine 5'-phosphotransferase (rxn00369_c0), EC 2.7.1.-, 2.7.1.48
   GTP + Cytidine <=> GDP + CMP + H+  (cytosol)
   Genes: BMMGA3_RS11750

52. ATP:cytidine 5'-phosphotransferase (rxn00365_c0), EC 2.7.1.-, 2.7.1.213, 2.7.1.48
   ATP + Cytidine <=> ADP + CMP + H+  (cytosol)
   Genes: BMMGA3_RS11750

53. Cytidine aminohydrolase (rxn01368_c0), EC 3.5.4.5
   H2O + H+ + Cytidine => NH3 + Uridine  (cytosol)
   Genes: BMMGA3_RS11490

54. hydrogen-carbonate:L-glutamine amido-ligase (ADP-forming, carbamate-phosphorylating) (rxn00414_c0), EC 6.3.5.5
   H2O + 2 ATP + L-Glutamine + H2CO3 => 2 ADP + Phosphate + L-Glutamate + 2 H+ + Carbamoylphosphate  (cytosol)
   Genes: BMMGA3_RS05625 and BMMGA3_RS04355 and BMMGA3_RS05630 and BMMGA3_RS04360

55. Carbamoyl-phosphate:L-aspartate carbamoyltransferase (rxn01018_c0), EC 2.1.3.2
   L-Aspartate + Carbamoylphosphate => Phosphate + H+ + N-Carbamoyl-L-aspartate  (cytosol)
   Genes: BMMGA3_RS05615